Selenocompound metabolism in Drosophila melanogaster
Subsystem of Path2Models BMID000000141998, a genome-scale metabolic model of Drosophila melanogaster. It holds 10 reactions and 13 genes.
The model assigns no subsystems; reactions are grouped by the KEGG pathway of their KEGG reaction, so a group may be only a fragment of its pathway. Arrows are two-way because the pipeline did not curate directions.

- 2 H(+) + 3 H2O + 3 NADP(+) + hydrogen selenide <=> 5 H(+) + selenous acid + 3 NADPH in the intracellular. Hydrogen selenide:NADP+ oxidoreductase (EC 1.8.1.2, 1.8.1.9), encoded by Trxr2 or Trxr1.
- H2O + ATP + hydrogen selenide <=> H(+) + selenophosphate + AMP + phosphate in the intracellular. ATP:selenide, water phosphotransferase (EC 2.7.9.3), encoded by Sps2 or Sps1 or MetaCyc_FBGN0020615_MONOMER or MetaCyc_FBGN0032224_MONOMER.
- selenophosphate + H2O + O-Phosphoseryl-tRNA(Sec) <=> 2 phosphate + L-selenocysteinyl-tRNA(Sec) in the intracellular. selenophosphate:O-phospho-L-seryl-tRNA(Sec) selenium transferase (EC 2.9.1.2), encoded by SecS.
- H(+) + phosphate + L-selenocysteinyl-tRNA(Sec) <=> selenophosphate + L-seryl-tRNA(Sec) in the intracellular. selenophosphate:L-seryl-tRNASec selenium transferase (EC 2.9.1.1), no gene assigned.
- ATP + L-seryl-tRNA(Sec) <=> O-Phosphoseryl-tRNA(Sec) + ADP in the intracellular. L-seryl-tRNA(Sec) kinase (EC 2.7.1.164), encoded by Pstk.
- Se-methyl-L-selenocysteine zwitterion + 4-methylthio-2-oxobutanoate <=> Methylselenopyruvate + L-methionine zwitterion in the intracellular. L-methionine:methylselenopyruvate aminotransferase (EC 2.6.1.-), encoded by Kyat.
- NH4(+) + 2-oxobutanoate + methylselenol <=> L-selenomethionine + H2O in the intracellular. Selenomethionine methanethiol-lyase (deaminating) (EC 4.4.1.1, 4.4.1.11), encoded by Cth.
- diphosphate(3-) + AMP + Sem-tRNA(Met) <=> L-selenomethionine + ATP + tRNA(Met) in the intracellular. Selenomethionine:tRNAMet ligase (AMP-forming) (EC 6.1.1.10), encoded by MetRS or MetRS-m.
- 2 H(+) + selenic acid + ATP <=> 2 H(+) + diphosphate(3-) + adenosine 5'-phosphoselenate in the intracellular. ATP:selenate adenylyltransferase (EC 2.7.7.4), encoded by Papss.
- 2 H2O + 2 NADP(+) + methylselenol <=> 2 H(+) + Methylselenic acid + 2 NADPH in the intracellular. methaneselenol:NADP+ oxidoreductase (EC 1.8.1.9), encoded by Trxr2 or Trxr1.

Genes: Trxr2, Trxr1, Sps2, Sps1, MetaCyc_FBGN0020615_MONOMER, MetaCyc_FBGN0032224_MONOMER, MetRS, MetRS-m, Kyat, Pstk, SecS, Cth, Papss